One subsystem of EMBL GEMs Christensenella massiliensis Marseille P2438, a genome-scale metabolic model of Christensenella massiliensis Marseille P2438: 4 reactions and 4 genes.
The model file names no subsystems; reactions are grouped by the subsystem or pathway that their identifiers have in BiGG, VMH, KEGG or MetaCyc, so a group may be only a fragment of its pathway.

- AMP + Inorganic triphosphate ⇌ ADP + Diphosphate in the cytosol. Adenylate kinase (Inorganic triphosphate) (EC 2.7.4.3), encoded by WP_079546071.1.
- CMP + H+ + H2O → Ammonium + UMP in the cytosol. CMP deaminase (EC 3.5.4.12), encoded by WP_079547361.1.
- ATP + Ammonium + UTP → ADP + CTP + 2 H+ + Phosphate in the cytosol. CTP synthase  NH3 (EC 6.3.4.2), encoded by WP_079545243.1.
- H+ + H2O + 5-Methylcytosine ⇌ Ammonium + Thymine in the cytosol. 5-Methylcytosine aminohydrolase (EC 3.5.4.1), encoded by WP_079546888.1.

Genes: WP_079546071.1, WP_079547361.1, WP_079545243.1, WP_079546888.1

Subsystem: Nucleotide Metabolism